Folate biosynthesis in an organism or community that the file does not name
Subsystem of SRR9222231.asm1 (Gibbons-Lab/2021_microbiome_course_data), a genome-scale metabolic model of an organism or community that the file does not name. It holds 7 reactions and 5 genes.
The model file names no subsystems; reactions are grouped by the subsystem or pathway that their identifiers have in BiGG, VMH, KEGG or MetaCyc, so a group may be only a fragment of its pathway.

reaction | equation | compartment | EC | gene rule | PMID
DACL | 4-aminobenzoate-glutamate + H2O + H+ <-> 4-Aminobenzoate + D-Glutamate | cytosol | - | - | -
Dihydropteroate synthase | 2 Amino 4 hydroxy 6 hydroxymethyl 7 8 dihydropteridine + 4-Aminobenzoate -> Dihydropteroate + H2O | cytosol | - | k79_51_26 | -
Dihydrofolate:NAD+ oxidoreductase | Folate + H+ + NADH -> 7,8-Dihydrofolate + NAD+ | cytosol | 1.5.1.3 | k79_80_53 or k79_80_54 | -
Dihydroneopterin aldolase | Dihydroneopterin -> 2 Amino 4 hydroxy 6 hydroxymethyl 7 8 dihydropteridine + Glycolaldehyde | cytosol | - | k79_51_27 or k79_51_28 | -
PABB | Chorismate + Ammonium -> 4-amino-4-deoxychorismate + H2O | cytosol | 2.6.1.85 | - | -
5,6,7,8-Tetrahydrofolate:NAD+ oxidoreductase | Folate + 2 H+ + 2 NADH -> 2 NAD+ + 5,6,7,8-Tetrahydrofolate | cytosol | 1.5.1.3 | k79_80_53 or k79_80_54 | -
5,6,7,8-Tetrahydrofolate:NADP+ oxidoreductase | Folate + 2 H+ + 2 NADPH -> 2 NADP+ + 5,6,7,8-Tetrahydrofolate | cytosol | 1.5.1.3 | k79_80_53 or k79_80_54 | -